Klebsiella_oxytoca_Metacyc (JunGeng/Microbiota-D3): UMP biosynthesis III
Organism: Klebsiella oxytoca
5 reactions and 6 genes.

- (S)-dihydroorotate + H2O <=> N-carbamoyl-L-aspartate + H+ in the system. dihydroorotase;dihydrooratase (EC 3.5.2.3), encoded by WP_014838079.1.
- carbamoyl phosphate + L-aspartate <=> N-carbamoyl-L-aspartate + H+ + phosphate in the system. aspartate carbamoyltransferase;aspartate transcarbamylase (EC 2.1.3.2), encoded by pyrI.
- 2 ATP + L-glutamine + hydrogencarbonate + H2O => 2 ADP + carbamoyl phosphate + L-glutamate + 2 H+ + phosphate in the system. carbamoyl phosphate synthase;carbamoyl-phosphate synthetase;carbamoyl phosphate synthetase;glutamine-dependent carbamoyl-phosphate synthase;carbamoyl-phosphate synthase (glutamine-hydrolysing) (EC 6.3.5.5), encoded by WP_014837384.1 or WP_047724525.1.
- orotidine 5'-phosphate + H+ => CO2 + UMP in the system. orotidine-5'-phosphate decarboxylase;orotidine 5'-phosphate decarboxylase (EC 4.1.1.23), encoded by WP_014229016.1.
- orotidine 5'-phosphate + diphosphate <=> orotate + 5-phospho-alpha-D-ribose 1-diphosphate in the system. orotate phosphoribosyltransferase (EC 2.4.2.10), encoded by WP_004855508.1.

Genes: WP_014838079.1, pyrI, WP_014837384.1, WP_047724525.1, WP_014229016.1, WP_004855508.1